One subsystem of 16bestgem Ectocarpus sp7, a genome-scale metabolic model of Ectocarpus: 6 reactions and 33 genes.

- L-leucine + 2-oxoglutarate <-> L-glutamate + 4-methyl-2-oxopentanoate in the cytosol. L-Leucine:2-oxoglutarate aminotransferase, encoded by (Ec_12_005530_1 and Ec_12_005560_1) or (Ec_12_005520_1) or (Ec_12_005560_1) or (Ec_20_001390_1) or (Ec_12_005530_1).
- 4-methyl-2-oxopentanoate + coenzyme A + NAD+ -> 3-methylbutanoyl-CoA + CO2 + NADH in the cytosol. 4-methyl-2-oxopentanoate dehydrogenase (acylating), encoded by (Ec_18_000080_2 and Ec_18_000080_1) or (Ec_06_009010_1) or (Ec_06_009000_1 and Ec_06_009000_3 and Ec_06_009000_2) or (Ec_10_006360_1).
- 3-methylbutanoyl-CoA + an oxidized electron-transfer flavoprotein + H+ -> 3-methylcrotonyl-CoA + a reduced electron-transfer flavoprotein in the cytosol. 3-methylbutanoyl-CoA:(acceptor) oxidoreductase, encoded by Ec_14_006780_1.
- 3-methylcrotonyl-CoA + hydrogencarbonate + ATP -> 3-methylglutaconyl-CoA + ADP + phosphate + H+ in the cytosol. 3-Methylcrotonoyl-CoA:carbon-dioxide ligase (ADP-forming), encoded by (Ec_22_002400_2 and Ec_22_002400_1) or (Ec_01_009720_2 and Ec_01_009720_1) or (Ec_10_002140_1) or (Ec_10_006070_1) or (Ec_04_004810_1 and Ec_04_004810_2) or (Ec_01_010970_1 and Ec_01_010970_4) or (Ec_01_010970_3 and Ec_01_010970_1 and Ec_01_010970_4) or (Ec_10_002140_3 and Ec_10_002140_4 and Ec_10_002140_2 and Ec_10_002140_1) or (Ec_02_002310_1) or (Ec_01_010970_3 and Ec_01_009720_2 and Ec_01_010970_1 and Ec_01_010970_4 and Ec_01_009720_1) or (Ec_22_002400_1) or (Ec_01_010970_1) or (Ec_22_002400_2) or (Ec_01_010970_3) or (Ec_10_002140_3 and Ec_10_002140_4 and Ec_10_002140_2) or (Ec_07_002880_1) or (Ec_26_006120_1).
- (S)-3-hydroxy-3-methylglutaryl-CoA <-> H2O + 3-methylglutaconyl-CoA in the cytosol. (S)-3-Hydroxy-3-methylglutaryl-CoA hydro-lyase, encoded by (Ec_17_000320_1) or (Ec_22_002600_1) or (Ec_19_003580_1).
- (S)-3-hydroxy-3-methylglutaryl-CoA -> acetoacetate + acetyl-CoA in the cytosol. (S)-3-Hydroxy-3-methylglutaryl-CoA acetoacetate-lyase, encoded by (Ec_26_006120_1) or (Ec_24_003200_1).

Genes: Ec_18_000080_2, Ec_18_000080_1, Ec_06_009010_1, Ec_06_009000_1, Ec_06_009000_3, Ec_06_009000_2, Ec_10_006360_1, Ec_12_005530_1, Ec_12_005560_1, Ec_12_005520_1, Ec_20_001390_1, Ec_26_006120_1, Ec_24_003200_1, Ec_22_002400_2, Ec_22_002400_1, Ec_01_009720_2, Ec_01_009720_1, Ec_10_002140_1, Ec_10_006070_1, Ec_04_004810_1, Ec_04_004810_2, Ec_01_010970_1, Ec_01_010970_4, Ec_01_010970_3, Ec_10_002140_3, Ec_10_002140_4, Ec_10_002140_2, Ec_02_002310_1, Ec_07_002880_1, Ec_17_000320_1, Ec_22_002600_1, Ec_19_003580_1, Ec_14_006780_1

Subsystem: L-leucine degradation I